One subsystem of P1_F2 (Mvgnu/glyclact), a genome-scale metabolic model of an organism or community that the file does not name: 280 reactions and 17 genes (part 2 of 3).
The model file names no subsystems; reactions are grouped by the subsystem or pathway that their identifiers have in BiGG, VMH, KEGG or MetaCyc, so a group may be only a fragment of its pathway.

96. Ethanolamine transport via diffusion (extracellular)
   Ethanolamine [extracellular space] <-> Ethanolamine [periplasm]
   Genes: HKFHAEKI_00116 or HKFHAEKI_00483 or HKFHAEKI_01094 or HKFHAEKI_02449 or HKFHAEKI_02622 or HKFHAEKI_02954
   Rhea 32747, 32748; MetaNetX MNXR97974

97. Ethanesulfonate transport via diffusion (extracellular to periplasm)
   Ethanesulfonate [extracellular space] <-> Ethanesulfonate [periplasm]
   Genes: HKFHAEKI_00116 or HKFHAEKI_00483 or HKFHAEKI_01094 or HKFHAEKI_02449 or HKFHAEKI_02622 or HKFHAEKI_02723 or HKFHAEKI_02954 or HKFHAEKI_04669
   MetaNetX MNXR97978

98. Ethanol transport via diffusion (extracellular to periplasm)
   Ethanol [extracellular space] <-> Ethanol [periplasm]
   Genes: HKFHAEKI_00116 or HKFHAEKI_00483 or HKFHAEKI_01094 or HKFHAEKI_02449 or HKFHAEKI_02622 or HKFHAEKI_02723 or HKFHAEKI_02954 or HKFHAEKI_04669
   Rhea 35267, 35268; MetaNetX MNXR97980

99. Fructose 6-phosphate transport via diffusion (extracellular to periplasm)
   D-Fructose 6-phosphate [extracellular space] <-> D-Fructose 6-phosphate [periplasm]
   Genes: HKFHAEKI_00116 or HKFHAEKI_00483 or HKFHAEKI_01094 or HKFHAEKI_02449 or HKFHAEKI_02622 or HKFHAEKI_02954
   MetaNetX MNXR99076

100. Formaldehyde transport via diffusion (extracellular to periplasm)
   Formaldehyde [extracellular space] <-> Formaldehyde [periplasm]
   Genes: HKFHAEKI_00116 or HKFHAEKI_00483 or HKFHAEKI_01094 or HKFHAEKI_02449 or HKFHAEKI_02622 or HKFHAEKI_02954
   MetaNetX MNXR99238

101. Iron (II) transport via diffusion (extracellular to periplasm)
   Fe2+ [extracellular space] <-> Fe2+ [periplasm]
   Genes: HKFHAEKI_00116 or HKFHAEKI_00483 or HKFHAEKI_01094 or HKFHAEKI_02449 or HKFHAEKI_02622 or HKFHAEKI_02723 or HKFHAEKI_02954 or HKFHAEKI_03823 or HKFHAEKI_04669
   Rhea 28486, 28487; MetaNetX MNXR99505

102. Iron (III) transport via diffusion (extracellular to periplasm)
   Iron (Fe3+) [extracellular space] <-> Iron (Fe3+) [periplasm]
   Genes: HKFHAEKI_00116 or HKFHAEKI_00483 or HKFHAEKI_01094 or HKFHAEKI_02449 or HKFHAEKI_02622 or HKFHAEKI_02723 or HKFHAEKI_02954 or HKFHAEKI_04669
   Rhea 34971, 34972; MetaNetX MNXR99522

103. Formate transport via diffusion (extracellular to periplasm)
   Formate [extracellular space] <-> Formate [periplasm]
   Genes: HKFHAEKI_00116 or HKFHAEKI_00483 or HKFHAEKI_01094 or HKFHAEKI_02449 or HKFHAEKI_02622 or HKFHAEKI_02723 or HKFHAEKI_02954 or HKFHAEKI_04669
   Rhea 29679, 29680; MetaNetX MNXR99620

104. Fructoselysine transporter via diffusion (extracellular)
   Fructoselysine [extracellular space] <-> Fructoselysine [periplasm]
   Genes: HKFHAEKI_00116 or HKFHAEKI_00483 or HKFHAEKI_01094 or HKFHAEKI_02449 or HKFHAEKI_02622 or HKFHAEKI_02954
   Rhea 28454, 28455; MetaNetX MNXR99657

105. D-fructuronate transport via diffusion (extracellular)
   D-Fructuronate [extracellular space] <-> D-Fructuronate [periplasm]
   Genes: HKFHAEKI_00116 or HKFHAEKI_00483 or HKFHAEKI_01094 or HKFHAEKI_02449 or HKFHAEKI_02622 or HKFHAEKI_02954
   MetaNetX MNXR99659

106. D-fructose transport via diffusion (extracellular to periplasm)
   D-Fructose [extracellular space] <-> D-Fructose [periplasm]
   Genes: HKFHAEKI_00116 or HKFHAEKI_00483 or HKFHAEKI_01094 or HKFHAEKI_02449 or HKFHAEKI_02622 or HKFHAEKI_02954
   MetaNetX MNXR99663

107. L-fucose transport via diffusion (extracellular to periplasm)
   L-Fucose [extracellular space] <-> L-Fucose [periplasm]
   Genes: HKFHAEKI_00116 or HKFHAEKI_00483 or HKFHAEKI_01094 or HKFHAEKI_02449 or HKFHAEKI_02622 or HKFHAEKI_02954
   MetaNetX MNXR99704

108. Fumarate transport via diffusion (extracellular to periplasm)
   Fumarate [extracellular space] <-> Fumarate [periplasm]
   Genes: HKFHAEKI_00116 or HKFHAEKI_00483 or HKFHAEKI_01094 or HKFHAEKI_02449 or HKFHAEKI_02622 or HKFHAEKI_02954
   MetaNetX MNXR99715

109. Fusidic acid transport via diffusion (extracellular to periplasm)
   Fusidic acid [extracellular space] <-> Fusidic acid [periplasm]
   Genes: HKFHAEKI_00116 or HKFHAEKI_02449 or HKFHAEKI_02954
   Rhea 35103, 35104; MetaNetX MNXR99717

110. D-glucose 1-phosphate transport via diffusion
   D-Glucose 1-phosphate [extracellular space] <-> D-Glucose 1-phosphate [periplasm]
   Genes: HKFHAEKI_00116 or HKFHAEKI_00483 or HKFHAEKI_01094 or HKFHAEKI_02449 or HKFHAEKI_02622 or HKFHAEKI_02954
   MetaNetX MNXR99849

111. Glycero-3-phosphocholine transport via diffusion (extracellular to periplasm)
   Sn-Glycero-3-phosphocholine [extracellular space] <-> Sn-Glycero-3-phosphocholine [periplasm]
   Genes: HKFHAEKI_00116 or HKFHAEKI_00483 or HKFHAEKI_01094 or HKFHAEKI_02449 or HKFHAEKI_02622 or HKFHAEKI_02954
   Rhea 32911, 32912; MetaNetX MNXR99874

112. Glycero-3-phosphoethanolamine transport via diffusion (extracellular to periplasm)
   Sn-Glycero-3-phosphoethanolamine [extracellular space] <-> Sn-Glycero-3-phosphoethanolamine [periplasm]
   Genes: HKFHAEKI_00116 or HKFHAEKI_00483 or HKFHAEKI_01094 or HKFHAEKI_02449 or HKFHAEKI_02622 or HKFHAEKI_02954
   MetaNetX MNXR99884

113. Glycerophoglycerol transport via diffusion (extracellular to periplasm)
   Glycerophosphoglycerol [extracellular space] <-> Glycerophosphoglycerol [periplasm]
   Genes: HKFHAEKI_00116 or HKFHAEKI_00483 or HKFHAEKI_01094 or HKFHAEKI_02449 or HKFHAEKI_02622 or HKFHAEKI_02954
   MetaNetX MNXR99886

114. Glycero-3-phospho-1-inositol transport via diffusion (extracellular to periplasm)
   Sn-Glycero-3-phospho-1-inositol [extracellular space] <-> Sn-Glycero-3-phospho-1-inositol [periplasm]
   Genes: HKFHAEKI_00116 or HKFHAEKI_00483 or HKFHAEKI_01094 or HKFHAEKI_02449 or HKFHAEKI_02622 or HKFHAEKI_02954
   Rhea 32915, 32916; MetaNetX MNXR99888

115. Glycerophosphserine transport via diffusion (extracellular to periplasm)
   Glycerophosphoserine [extracellular space] <-> Glycerophosphoserine [periplasm]
   Genes: HKFHAEKI_00116 or HKFHAEKI_00483 or HKFHAEKI_01094 or HKFHAEKI_02449 or HKFHAEKI_02622 or HKFHAEKI_02954
   MetaNetX MNXR99893

116. Glucose 6-phosphate transport via diffusion (extracellular to periplasm)
   D-Glucose 6-phosphate [extracellular space] <-> D-Glucose 6-phosphate [periplasm]
   Genes: HKFHAEKI_00116 or HKFHAEKI_00483 or HKFHAEKI_01094 or HKFHAEKI_02449 or HKFHAEKI_02622 or HKFHAEKI_02954
   MetaNetX MNXR99915

117. D-galactose 1-phosphate transport via diffusion (extracellular to periplasm)
   Alpha-D-Galactose 1-phosphate [extracellular space] <-> Alpha-D-Galactose 1-phosphate [periplasm]
   Genes: HKFHAEKI_00116 or HKFHAEKI_00483 or HKFHAEKI_01094 or HKFHAEKI_02449 or HKFHAEKI_02622 or HKFHAEKI_02954
   MetaNetX MNXR99923

118. D Galactosamine transport transport via diffusion extracellular to periplasm
   D Galactosamine C6H13NO5 [extracellular space] <-> D Galactosamine C6H13NO5 [periplasm]
   Genes: HKFHAEKI_00116 or HKFHAEKI_02449 or HKFHAEKI_02954
   MetaNetX MNXR99933

119. Beta D-galactose transport via diffusion (extracellular to periplasm)
   Beta D-Galactose [extracellular space] <-> Beta D-Galactose [periplasm]
   Genes: HKFHAEKI_00116 or HKFHAEKI_00483 or HKFHAEKI_01094 or HKFHAEKI_02449 or HKFHAEKI_02622 or HKFHAEKI_02954
   MetaNetX MNXR99953

120. L-galactonate transport via diffusion (extracellular to periplasm)
   L-Galactonate [extracellular space] <-> L-Galactonate [periplasm]
   Genes: HKFHAEKI_00116 or HKFHAEKI_00483 or HKFHAEKI_01094 or HKFHAEKI_02449 or HKFHAEKI_02622 or HKFHAEKI_02954
   MetaNetX MNXR99959

121. D-galactonate transport via diffusion (extracellular to periplasm)
   D-Galactonate [extracellular space] <-> D-Galactonate [periplasm]
   Genes: HKFHAEKI_00116 or HKFHAEKI_00483 or HKFHAEKI_01094 or HKFHAEKI_02449 or HKFHAEKI_02622 or HKFHAEKI_02954
   MetaNetX MNXR99961

122. D-galactarte transport via diffusion (extracellular to periplasm)
   D-Galactarate [extracellular space] <-> D-Galactarate [periplasm]
   Genes: HKFHAEKI_00116 or HKFHAEKI_00483 or HKFHAEKI_01094 or HKFHAEKI_02449 or HKFHAEKI_02622 or HKFHAEKI_02954
   Rhea 28478, 28479; MetaNetX MNXR99963

123. Galactitol transport via diffusion (extracellular to periplasm)
   Galactitol [extracellular space] <-> Galactitol [periplasm]
   Genes: HKFHAEKI_00116 or HKFHAEKI_00483 or HKFHAEKI_01094 or HKFHAEKI_02449 or HKFHAEKI_02622 or HKFHAEKI_02954
   Rhea 33143, 33144; MetaNetX MNXR100019

124. D-galacturonate transport via diffusion (extracellular to periplasm)
   D-Galacturonate [extracellular space] <-> D-Galacturonate [periplasm]
   Genes: HKFHAEKI_00116 or HKFHAEKI_00483 or HKFHAEKI_01094 or HKFHAEKI_02449 or HKFHAEKI_02622 or HKFHAEKI_02723 or HKFHAEKI_02954 or HKFHAEKI_04669
   MetaNetX MNXR100021

125. D-galactose transport via diffusion (extracellular to periplasm)
   D-Galactose [extracellular space] <-> D-Galactose [periplasm]
   Genes: HKFHAEKI_00116 or HKFHAEKI_00483 or HKFHAEKI_01094 or HKFHAEKI_02449 or HKFHAEKI_02622 or HKFHAEKI_02954
   Rhea 34915, 34916; MetaNetX MNXR100025

126. D-glucosamine 6-phosphate transport via diffusion (extracellular to periplasm)
   D-Glucosamine 6-phosphate [extracellular space] <-> D-Glucosamine 6-phosphate [periplasm]
   Genes: HKFHAEKI_00116 or HKFHAEKI_00483 or HKFHAEKI_01094 or HKFHAEKI_02449 or HKFHAEKI_02622 or HKFHAEKI_02954
   MetaNetX MNXR100031

127. D-glucosamine transport via diffusion (extracellular to periplasm)
   D-Glucosamine [extracellular space] <-> D-Glucosamine [periplasm]
   Genes: HKFHAEKI_00116 or HKFHAEKI_00483 or HKFHAEKI_01094 or HKFHAEKI_02449 or HKFHAEKI_02622 or HKFHAEKI_02954
   MetaNetX MNXR100035

128. Gamma-butyrobetaine transport via diffusion (extracellular to periplasm)
   Gamma-butyrobetaine [extracellular space] <-> Gamma-butyrobetaine [periplasm]
   Genes: HKFHAEKI_00116 or HKFHAEKI_01094 or HKFHAEKI_02449 or HKFHAEKI_02622 or HKFHAEKI_02954
   Rhea 32835, 32836; MetaNetX MNXR100053

129. GDP transport via diffusion (extracellular to periplasm)
   GDP [extracellular space] <-> GDP [periplasm]
   Genes: HKFHAEKI_00116 or HKFHAEKI_00483 or HKFHAEKI_01094 or HKFHAEKI_02449 or HKFHAEKI_02622 or HKFHAEKI_02954
   MetaNetX MNXR100096

130. D-gluconate transport via diffusion (extracellular to periplasm)
   D-Gluconate [extracellular space] <-> D-Gluconate [periplasm]
   Genes: HKFHAEKI_00116 or HKFHAEKI_00483 or HKFHAEKI_01094 or HKFHAEKI_02449 or HKFHAEKI_02622 or HKFHAEKI_02954
   MetaNetX MNXR100210

131. D-glucarate transport via diffusion (extracellular to periplasm)
   D-Glucarate [extracellular space] <-> D-Glucarate [periplasm]
   Genes: HKFHAEKI_00116 or HKFHAEKI_00483 or HKFHAEKI_01094 or HKFHAEKI_02449 or HKFHAEKI_02622 or HKFHAEKI_02954
   Rhea 28474, 28475; MetaNetX MNXR100222

132. D-glucuronate 1-phosphate transport via diffusion (extracellular to periplasm)
   D-Glucuronate 1-phosphate [extracellular space] <-> D-Glucuronate 1-phosphate [periplasm]
   Genes: HKFHAEKI_00116 or HKFHAEKI_00483 or HKFHAEKI_01094 or HKFHAEKI_02449 or HKFHAEKI_02622 or HKFHAEKI_02954
   MetaNetX MNXR100231

133. D-glucuronat transport via diffusion (extracellular to periplasm)
   D-Glucuronate [extracellular space] <-> D-Glucuronate [periplasm]
   Genes: HKFHAEKI_00116 or HKFHAEKI_00483 or HKFHAEKI_01094 or HKFHAEKI_02449 or HKFHAEKI_02622 or HKFHAEKI_02723 or HKFHAEKI_02954 or HKFHAEKI_04669
   MetaNetX MNXR100235

134. Glucose transport via diffusion (extracellular to periplasm)
   D-Glucose [extracellular space] <-> D-Glucose [periplasm]
   Genes: HKFHAEKI_00116 or HKFHAEKI_02449 or HKFHAEKI_02954
   MetaNetX MNXR100188

135. L-glutamine transport via diffusion (extracellular to periplasm)
   L-Glutamine [extracellular space] <-> L-Glutamine [periplasm]
   Genes: HKFHAEKI_00116 or HKFHAEKI_00483 or HKFHAEKI_01094 or HKFHAEKI_02449 or HKFHAEKI_02622 or HKFHAEKI_02954
   MetaNetX MNXR100259

136. L-glutamate transport via diffusion (extracellular to periplasm)
   L-Glutamate [extracellular space] <-> L-Glutamate [periplasm]
   Genes: HKFHAEKI_00116 or HKFHAEKI_00483 or HKFHAEKI_01094 or HKFHAEKI_02449 or HKFHAEKI_02622 or HKFHAEKI_02954
   MetaNetX MNXR100301

137. Glyceraldehyde transport via diffusion (extracellular to periplasm)
   D-Glyceraldehyde [extracellular space] <-> D-Glyceraldehyde [periplasm]
   Genes: HKFHAEKI_00116 or HKFHAEKI_00483 or HKFHAEKI_01094 or HKFHAEKI_02449 or HKFHAEKI_02622 or HKFHAEKI_02954
   MetaNetX MNXR100311

138. Glycine betaine transport via diffusion (extracellular to periplasm)
   Glycine betaine [extracellular space] <-> Glycine betaine [periplasm]
   Genes: HKFHAEKI_00116 or HKFHAEKI_00483 or HKFHAEKI_02449 or HKFHAEKI_02622 or HKFHAEKI_02954
   Rhea 28943, 28944; MetaNetX MNXR100317

139. Glycerol-2-phosphate transport via diffusion (extracellular to periplasm)
   Glycerol 2-phosphate [extracellular space] <-> Glycerol 2-phosphate [periplasm]
   Genes: HKFHAEKI_00116 or HKFHAEKI_00483 or HKFHAEKI_01094 or HKFHAEKI_02449 or HKFHAEKI_02622 or HKFHAEKI_02954
   MetaNetX MNXR100319

140. Glycerol-3-phosphate transport via diffusion (extracellular to periplasm)
   Glycerol 3-phosphate [extracellular space] <-> Glycerol 3-phosphate [periplasm]
   Genes: HKFHAEKI_00116 or HKFHAEKI_00483 or HKFHAEKI_01094 or HKFHAEKI_02449 or HKFHAEKI_02622 or HKFHAEKI_02954
   Rhea 34967, 34968; MetaNetX MNXR100308

141. D-glycerate transport via diffusion (extracellular to periplasm)
   (R)-Glycerate [extracellular space] <-> (R)-Glycerate [periplasm]
   Genes: HKFHAEKI_00116 or HKFHAEKI_00483 or HKFHAEKI_01094 or HKFHAEKI_02449 or HKFHAEKI_02622 or HKFHAEKI_02954
   MetaNetX MNXR100323

142. Glycolate transport via diffusion (extracellular to periplasm)
   Glycolate [extracellular space] <-> Glycolate [periplasm]
   Genes: HKFHAEKI_00116 or HKFHAEKI_00483 or HKFHAEKI_01094 or HKFHAEKI_02449 or HKFHAEKI_02622 or HKFHAEKI_02954
   Rhea 29447, 29448; MetaNetX MNXR100333

143. Glycerol transport via diffusion (extracellular to periplasm)
   Glycerol [extracellular space] <-> Glycerol [periplasm]
   Genes: HKFHAEKI_00116 or HKFHAEKI_00483 or HKFHAEKI_01094 or HKFHAEKI_02449 or HKFHAEKI_02622 or HKFHAEKI_02723 or HKFHAEKI_02954 or HKFHAEKI_04669
   Rhea 29675, 29676; MetaNetX MNXR100343

144. Glycine transport via diffusion (extracellular to periplasm)
   Glycine [extracellular space] <-> Glycine [periplasm]
   Genes: HKFHAEKI_00116 or HKFHAEKI_00483 or HKFHAEKI_01094 or HKFHAEKI_02449 or HKFHAEKI_02622 or HKFHAEKI_02954
   MetaNetX MNXR100371

145. GMP transport via diffusion (extracellular to periplasm)
   GMP [extracellular space] <-> GMP [periplasm]
   Genes: HKFHAEKI_00116 or HKFHAEKI_00483 or HKFHAEKI_01094 or HKFHAEKI_02449 or HKFHAEKI_02622 or HKFHAEKI_02954
   MetaNetX MNXR100386

146. Guanosine transport via diffusion (extracellular to periplasm)
   Guanosine [extracellular space] <-> Guanosine [periplasm]
   Genes: HKFHAEKI_00116 or HKFHAEKI_00483 or HKFHAEKI_01094 or HKFHAEKI_02449 or HKFHAEKI_02622 or HKFHAEKI_02954
   MetaNetX MNXR100433

147. Glutathione transport via diffusion (extracellular to periplasm)
   Reduced glutathione [extracellular space] <-> Reduced glutathione [periplasm]
   Genes: HKFHAEKI_00116 or HKFHAEKI_00483 or HKFHAEKI_01094 or HKFHAEKI_02449 or HKFHAEKI_02622 or HKFHAEKI_02954
   MetaNetX MNXR100449

148. GTP transport via diffusion (extracellular to periplasm)
   GTP [extracellular space] <-> GTP [periplasm]
   Genes: HKFHAEKI_00116 or HKFHAEKI_00483 or HKFHAEKI_01094 or HKFHAEKI_02449 or HKFHAEKI_02622 or HKFHAEKI_02954
   MetaNetX MNXR100462

149. Hydrogen peroxide transport via diffusion (external)
   Hydrogen peroxide [extracellular space] <-> Hydrogen peroxide [periplasm]
   Genes: HKFHAEKI_00116 or HKFHAEKI_00483 or HKFHAEKI_01094 or HKFHAEKI_02449 or HKFHAEKI_02622 or HKFHAEKI_02954 (can also be spontaneous)
   MetaNetX MNXR98640

150. H2O transport via diffusion (extracellular to periplasm)
   H2O [extracellular space] <-> H2O [periplasm]
   Genes: HKFHAEKI_00116 or HKFHAEKI_00483 or HKFHAEKI_01073 or HKFHAEKI_01094 or HKFHAEKI_02449 or HKFHAEKI_02622 or HKFHAEKI_02723 or HKFHAEKI_02954 or HKFHAEKI_03493 or HKFHAEKI_04306 or HKFHAEKI_04669 or HKFHAEKI_04836 (can also be spontaneous)
   Rhea 29667, 29668; MetaNetX MNXR98641

151. H2s transport via diffusion (extracellular to periplasm)
   Hydrogen sulfide [extracellular space] <-> Hydrogen sulfide [periplasm]
   Genes: HKFHAEKI_00116 or HKFHAEKI_00483 or HKFHAEKI_01094 or HKFHAEKI_02449 or HKFHAEKI_02622 or HKFHAEKI_02954
   MetaNetX MNXR100494

152. Hydrogen transport via diffusion (extracellular to periplasm)
   Hydrogen [extracellular space] <-> Hydrogen [periplasm]
   Genes: HKFHAEKI_00116 or HKFHAEKI_00483 or HKFHAEKI_01094 or HKFHAEKI_02449 or HKFHAEKI_02622 or HKFHAEKI_02723 or HKFHAEKI_02954 or HKFHAEKI_04669
   MetaNetX MNXR100495

153. 3-hydroxycinnamic acid transport via diffusion (extracellular to periplasm)
   3-hydroxycinnamic acid [extracellular space] <-> 3-hydroxycinnamic acid [periplasm]
   Genes: HKFHAEKI_00116 or HKFHAEKI_00483 or HKFHAEKI_01094 or HKFHAEKI_02449 or HKFHAEKI_02622 or HKFHAEKI_02954
   MetaNetX MNXR100571

154. Mercury (Hg+2) transport via diffusion (extracellular to periplasm)
   Mercury charged 2 [extracellular space] <-> Mercury charged 2 [periplasm]
   Genes: HKFHAEKI_00116 or HKFHAEKI_00483 or HKFHAEKI_01094 or HKFHAEKI_02449 or HKFHAEKI_02622 or HKFHAEKI_02954
   Rhea 32815, 32816; MetaNetX MNXR100625

155. L-histidine transport via diffusion (extracellular to periplasm)
   L-Histidine [extracellular space] <-> L-Histidine [periplasm]
   Genes: HKFHAEKI_00116 or HKFHAEKI_00483 or HKFHAEKI_01094 or HKFHAEKI_02449 or HKFHAEKI_02622 or HKFHAEKI_02954
   MetaNetX MNXR100649

156. L-homoserine transport via diffusion (extracellular to periplasm)
   L-Homoserine [extracellular space] <-> L-Homoserine [periplasm]
   Genes: HKFHAEKI_00116 or HKFHAEKI_00483 or HKFHAEKI_01094 or HKFHAEKI_02449 or HKFHAEKI_02622 or HKFHAEKI_02954
   MetaNetX MNXR100678

157. 3-(3-hydroxyphenyl)propionate transport via diffusion (extracellular to periplasm)
   3-(3-hydroxy-phenyl)propionate [extracellular space] <-> 3-(3-hydroxy-phenyl)propionate [periplasm]
   Genes: HKFHAEKI_00116 or HKFHAEKI_00483 or HKFHAEKI_01094 or HKFHAEKI_02449 or HKFHAEKI_02622 or HKFHAEKI_02954
   MetaNetX MNXR100697

158. Hexanoate transport via diffusion (extracellular to periplasm)
   Hexanoate (n-C6:0) [extracellular space] <-> Hexanoate (n-C6:0) [periplasm]
   Genes: HKFHAEKI_00116 or HKFHAEKI_00483 or HKFHAEKI_01094 or HKFHAEKI_02449 or HKFHAEKI_02622 or HKFHAEKI_02954
   MetaNetX MNXR100750

159. Hypoxanthine transport via diffusion (extracellular to periplasm)
   Hypoxanthine [extracellular space] <-> Hypoxanthine [periplasm]
   Genes: HKFHAEKI_00116 or HKFHAEKI_00483 or HKFHAEKI_01094 or HKFHAEKI_02449 or HKFHAEKI_02622 or HKFHAEKI_02723 or HKFHAEKI_02954 or HKFHAEKI_04669
   MetaNetX MNXR100749

160. Proton transport via diffusion (extracellular to periplasm)
   H+ [extracellular space] <-> H+ [periplasm]
   Genes: HKFHAEKI_00116 or HKFHAEKI_00483 or HKFHAEKI_01094 or HKFHAEKI_02449 or HKFHAEKI_02622 or HKFHAEKI_02723 or HKFHAEKI_02954 or HKFHAEKI_04669
   Rhea 34979, 34980; MetaNetX MNXR100765

161. Citrate transport via diffusion extracellular to periplasm
   Isocitrate [extracellular space] <-> Isocitrate [periplasm]
   Genes: HKFHAEKI_00116 or HKFHAEKI_01094 or HKFHAEKI_02449 or HKFHAEKI_02954
   MetaNetX MNXR100788

162. L-idonate transport via diffusion (extracellular to periplasm)
   L-Idonate [extracellular space] <-> L-Idonate [periplasm]
   Genes: HKFHAEKI_00116 or HKFHAEKI_00483 or HKFHAEKI_01094 or HKFHAEKI_02449 or HKFHAEKI_02622 or HKFHAEKI_02954
   MetaNetX MNXR100804

163. L-isoleucine transport via diffusion (extracellular to periplasm)
   L-Isoleucine [extracellular space] <-> L-Isoleucine [periplasm]
   Genes: HKFHAEKI_00116 or HKFHAEKI_00483 or HKFHAEKI_01094 or HKFHAEKI_02449 or HKFHAEKI_02622 or HKFHAEKI_02723 or HKFHAEKI_02954 or HKFHAEKI_04669
   MetaNetX MNXR100824

164. IMP transport via diffusion (extracellular to periplasm)
   IMP [extracellular space] <-> IMP [periplasm]
   Genes: HKFHAEKI_00116 or HKFHAEKI_00483 or HKFHAEKI_01094 or HKFHAEKI_02449 or HKFHAEKI_02622 or HKFHAEKI_02954
   MetaNetX MNXR100831

165. Indole transport via diffusion (extracellular to periplasm)
   Indole [extracellular space] <-> Indole [periplasm]
   Genes: HKFHAEKI_00116 or HKFHAEKI_00483 or HKFHAEKI_01094 or HKFHAEKI_02449 or HKFHAEKI_02622 or HKFHAEKI_02954
   MetaNetX MNXR100836

166. Inositol transport via diffusion (extracellular to periplasm)
   Myo-Inositol [extracellular space] <-> Myo-Inositol [periplasm]
   Genes: HKFHAEKI_00116 or HKFHAEKI_00483 or HKFHAEKI_01094 or HKFHAEKI_02449 or HKFHAEKI_02622 or HKFHAEKI_02954
   Rhea 32867, 32868; MetaNetX MNXR100848

167. Isethionate transport via diffusion (extracellular to periplasm)
   Isethionic acid [extracellular space] <-> Isethionic acid [periplasm]
   Genes: HKFHAEKI_00116 or HKFHAEKI_00483 or HKFHAEKI_01094 or HKFHAEKI_02449 or HKFHAEKI_02622 or HKFHAEKI_02723 or HKFHAEKI_02954 or HKFHAEKI_04669
   MetaNetX MNXR100881

168. Potassium transport via diffusion (extracellular to periplasm)
   Potassium [extracellular space] <-> Potassium [periplasm]
   Genes: HKFHAEKI_00116 or HKFHAEKI_00483 or HKFHAEKI_01094 or HKFHAEKI_02449 or HKFHAEKI_02622 or HKFHAEKI_02723 or HKFHAEKI_02954 or HKFHAEKI_04669
   Rhea 29463, 29464; MetaNetX MNXR100950

169. L-alanyl-D-glutamate transport via diffusion (extracellular to periplasm)
   L-alanine-D-glutamate [extracellular space] <-> L-alanine-D-glutamate [periplasm]
   Genes: HKFHAEKI_00116 or HKFHAEKI_02449 or HKFHAEKI_02954
   Rhea 35127, 35128; MetaNetX MNXR101003

170. L-alanyl-L-glutamate transport via diffusion (extracellular to periplasm)
   L-alanine-L-glutamate [extracellular space] <-> L-alanine-L-glutamate [periplasm]
   Genes: HKFHAEKI_00116 or HKFHAEKI_02449 or HKFHAEKI_02954
   Rhea 35135, 35136; MetaNetX MNXR101005

171. Lactose transport via diffusion (extracellular to periplasm)
   Lactose [extracellular space] <-> Lactose [periplasm]
   Genes: HKFHAEKI_00116 or HKFHAEKI_00483 or HKFHAEKI_01094 or HKFHAEKI_02449 or HKFHAEKI_02622 or HKFHAEKI_02954
   MetaNetX MNXR101027

172. L-leucine transport via diffusion (extracellular to periplasm)
   L-Leucine [extracellular space] <-> L-Leucine [periplasm]
   Genes: HKFHAEKI_00116 or HKFHAEKI_00483 or HKFHAEKI_01094 or HKFHAEKI_02449 or HKFHAEKI_02622 or HKFHAEKI_02723 or HKFHAEKI_02954 or HKFHAEKI_04669
   MetaNetX MNXR101057

173. Lipoate transport via diffusion (extracellular to periplasm)
   Lipoate [extracellular space] <-> Lipoate [periplasm]
   Genes: HKFHAEKI_00116 or HKFHAEKI_02449 or HKFHAEKI_02954
   Rhea 29755, 29756; MetaNetX MNXR101092

174. L-lysine transport via diffusion (extracellular to periplasm)
   L-Lysine [extracellular space] <-> L-Lysine [periplasm]
   Genes: HKFHAEKI_00116 or HKFHAEKI_00483 or HKFHAEKI_01094 or HKFHAEKI_01898 or HKFHAEKI_02449 or HKFHAEKI_02622 or HKFHAEKI_02723 or HKFHAEKI_02954 or HKFHAEKI_04669
   MetaNetX MNXR101269

175. L-Lyxose transport via diffusion (extracellular to periplasm)
   L-Lyxose [extracellular space] <-> L-Lyxose [periplasm]
   Genes: HKFHAEKI_00116 or HKFHAEKI_00483 or HKFHAEKI_01094 or HKFHAEKI_02449 or HKFHAEKI_02622 or HKFHAEKI_02954
   MetaNetX MNXR101272

176. L-lactate transport via diffusion (extracellular to periplasm)
   L-Lactate [extracellular space] <-> L-Lactate [periplasm]
   Genes: HKFHAEKI_00116 or HKFHAEKI_00483 or HKFHAEKI_01094 or HKFHAEKI_02449 or HKFHAEKI_02622 or HKFHAEKI_02954
   Rhea 34987, 34988; MetaNetX MNXR100999

177. D-Malate transport via diffusion (extracellular to periplasm)
   D-Malate [extracellular space] <-> D-Malate [periplasm]
   Genes: HKFHAEKI_00116 or HKFHAEKI_00483 or HKFHAEKI_01094 or HKFHAEKI_02449 or HKFHAEKI_02622 or HKFHAEKI_02954
   MetaNetX MNXR101341

178. Malate transport via diffusion (extracellular to periplasm)
   L-Malate [extracellular space] <-> L-Malate [periplasm]
   Genes: HKFHAEKI_00116 or HKFHAEKI_00483 or HKFHAEKI_01094 or HKFHAEKI_02449 or HKFHAEKI_02622 or HKFHAEKI_02954
   MetaNetX MNXR101367

179. Mannose 6-phosphate transport via diffusion (extracellular to periplasm)
   D-Mannose 6-phosphate [extracellular space] <-> D-Mannose 6-phosphate [periplasm]
   Genes: HKFHAEKI_00116 or HKFHAEKI_00483 or HKFHAEKI_01094 or HKFHAEKI_02449 or HKFHAEKI_02622 or HKFHAEKI_02954
   MetaNetX MNXR101385

180. 2-O-alpha-mannosyl-D-glycerate transport via diffusion (extracellular to periplasm)
   2(alpha-D-Mannosyl)-D-glycerate [extracellular space] <-> 2(alpha-D-Mannosyl)-D-glycerate [periplasm]
   Genes: HKFHAEKI_00116 or HKFHAEKI_00483 or HKFHAEKI_01094 or HKFHAEKI_02449 or HKFHAEKI_02622 or HKFHAEKI_02954
   MetaNetX MNXR101395

181. D-mannose transport via diffusion (extracellular to periplasm)
   D-Mannose [extracellular space] <-> D-Mannose [periplasm]
   Genes: HKFHAEKI_00116 or HKFHAEKI_00483 or HKFHAEKI_01094 or HKFHAEKI_02449 or HKFHAEKI_02622 or HKFHAEKI_02954
   MetaNetX MNXR101402

182. Melibiose transport via diffusion (extracellular to periplasm)
   Melibiose [extracellular space] <-> Melibiose [periplasm]
   Genes: HKFHAEKI_00116 or HKFHAEKI_00483 or HKFHAEKI_01094 or HKFHAEKI_02449 or HKFHAEKI_02622 or HKFHAEKI_02954
   MetaNetX MNXR138589

183. Methanol transport via diffusion (extracellular to periplasm)
   Methanol [extracellular space] <-> Methanol [periplasm]
   Genes: HKFHAEKI_00116 or HKFHAEKI_02449 or HKFHAEKI_02723 or HKFHAEKI_02954 or HKFHAEKI_04669 (can also be spontaneous)
   Rhea 34871, 34872; MetaNetX MNXR101464

184. D-methionine transport via diffusion (extracellular to periplasm)
   D-Methionine [extracellular space] <-> D-Methionine [periplasm]
   Genes: HKFHAEKI_00116 or HKFHAEKI_00483 or HKFHAEKI_01094 or HKFHAEKI_02449 or HKFHAEKI_02622 or HKFHAEKI_02954
   Rhea 34911, 34912; MetaNetX MNXR101473

185. L-methionine S-oxide diffusion (extracellular)
   L-Methionine Sulfoxide [extracellular space] <-> L-Methionine Sulfoxide [periplasm]
   Genes: HKFHAEKI_00116 or HKFHAEKI_00483 or HKFHAEKI_01094 or HKFHAEKI_02449 or HKFHAEKI_02622 or HKFHAEKI_02954
   MetaNetX MNXR101483

186. L-methionine R-oxide diffusion (extracellular)
   L-methionine-R-sulfoxide [extracellular space] <-> L-methionine-R-sulfoxide [periplasm]
   Genes: HKFHAEKI_00116 or HKFHAEKI_00483 or HKFHAEKI_01094 or HKFHAEKI_02449 or HKFHAEKI_02622 or HKFHAEKI_02954
   MetaNetX MNXR138593

187. L-methionine transport via diffusion (extracellular to periplasm)
   L-Methionine [extracellular space] <-> L-Methionine [periplasm]
   Genes: HKFHAEKI_00116 or HKFHAEKI_00483 or HKFHAEKI_01094 or HKFHAEKI_02449 or HKFHAEKI_02622 or HKFHAEKI_02954
   MetaNetX MNXR101493

Subsystem: Transport, Outer Membrane Porin